N10-formyl-tetrahydrofolate biosynthesis in an organism or community that the file does not name
Subsystem of 376_genome (pavan-kumar-s/community_modelling), a genome-scale metabolic model of an organism or community that the file does not name. It holds 15 reactions and 7 genes.

1. 5-Methyltetrahydrofolate:L-homocysteine S-methyltransferase (rxn00693_c0), EC 2.1.1.13
   Homocysteine + 5-Methyltetrahydrofolate => L-Methionine + Tetrahydrofolate  (cytosol)
   Genes: NODE_2_172950_171151

2. 5,6,7,8-Tetrahydrofolate:NAD+ oxidoreductase (rxn00684_c0), EC 1.5.1.3, 1.5.1.4
   NAD + Tetrahydrofolate <=> H+ + NADH + Dihydrofolate  (cytosol)
   Genes: NODE_5_118954_118472 or NODE_7_165431_165913

3. 5,6,7,8-Tetrahydrofolate:NADP+ oxidoreductase (rxn00686_c0), EC 1.5.1.3, 1.5.1.4
   NADP + Tetrahydrofolate <=> H+ + NADPH + Dihydrofolate  (cytosol)
   Genes: NODE_5_118954_118472 or NODE_7_165431_165913

4. Dihydrofolate:NAD+ oxidoreductase (rxn01601_c0), EC 1.5.1.3, 1.5.1.4
   NAD + Dihydrofolate <=> H+ + NADH + Folate  (cytosol)
   Genes: NODE_5_118954_118472 or NODE_7_165431_165913

5. Dihydrofolate:NADP+ oxidoreductase (rxn01602_c0), EC 1.5.1.3, 1.5.1.4
   H+ + NADPH + Folate => NADP + Dihydrofolate  (cytosol)
   Genes: NODE_5_118954_118472 or NODE_7_165431_165913

6. 5,6,7,8-tetrahydrofolate:NADP+ oxidoreductase (rxn12649_c0), EC 1.5.1.3, 1.5.1.4
   2 H+ + 2 NADPH + Folate => 2 NADP + Tetrahydrofolate  (cytosol)
   Genes: NODE_5_118954_118472 or NODE_7_165431_165913

7. 5,10-Methylenetetrahydrofolate:glycine hydroxymethyltransferase (rxn00692_c0), EC 2.1.2.1
   H2O + Glycine + 5-10-Methylenetetrahydrofolate <=> L-Serine + Tetrahydrofolate  (cytosol)
   Genes: NODE_3_189656_190933

8. 5,10-methylenetetrahydromethanopterin:glycine hydroxymethyltransferase (rxn15964_c0), EC 2.1.2.1
   L-Serine + H4MPT => H2O + Glycine + 5,10-Methylenetetrahydromethanopterin  (cytosol)
   Genes: NODE_3_189656_190933 Closed in the default model.

9. TMDSf (rxn11007_c0), EC 2.1.1.45
   5-10-Methylenetetrahydrofolate + dUMP + FMNH2 <=> H+ + FMN + Tetrahydrofolate + dTMP  (cytosol)
   Genes: NODE_7_164623_165414

10. 5,6,7,8-Tetrahydrofolate:NAD+ oxidoreductase (rxn14120_c0), EC 1.5.1.3, 1.5.1.4
   2 H+ + 2 NADH + Folate => 2 NAD + Tetrahydrofolate  (cytosol)
   Genes: NODE_5_118954_118472 or NODE_7_165431_165913

11. 5,10-methylenetetrahydrofolate:NADP+ oxidoreductase (rxn00907_c0), EC 1.5.1.5
   NADP + 5-10-Methylenetetrahydrofolate <=> NADPH + 5-10-Methenyltetrahydrofolate  (cytosol)
   Genes: NODE_5_363169_362303

12. 5,10-Methenyltetrahydrofolate 5-hydrolase(decyclizing) (rxn01211_c0), EC 3.5.4.9
   H2O + 5-10-Methenyltetrahydrofolate <=> H+ + 10-Formyltetrahydrofolate  (cytosol)
   Genes: NODE_5_363169_362303

13. 5,10-Methylenetetrahydrofolate:dUMP C-methyltransferase (rxn01520_c0), EC 2.1.1.45
   5-10-Methylenetetrahydrofolate + dUMP => Dihydrofolate + dTMP  (cytosol)
   Genes: NODE_7_164623_165414

14. 5-Formyltetrahydrofolate cyclo-ligase (ADP-forming) (rxn01653_c0), EC 6.3.3.2
   ATP + 5-Formyltetrahydrofolate => ADP + Phosphate + 5-10-Methenyltetrahydrofolate  (cytosol)
   Genes: NODE_8_299902_300786

15. 5-methyltetrahydropteroyltri-L-glutamate:L-selenohomocysteine Se-methyltransferase (rxn16206_c0), EC 2.1.1.13
   5-Methyltetrahydropteroyltri-L-glutamate + Selenohomocysteine <=> Tetrahydropteroyltri-L-glutamate + Selenomethionine  (cytosol)
   Genes: NODE_2_172950_171151

Genes: NODE_5_118954_118472, NODE_7_165431_165913, NODE_3_189656_190933, NODE_2_172950_171151, NODE_5_363169_362303, NODE_7_164623_165414, NODE_8_299902_300786